One subsystem of SRR9220741.asm1 (Gibbons-Lab/2021_microbiome_course_data), a genome-scale metabolic model of an organism or community that the file does not name: 3 reactions and 2 genes.
The model file names no subsystems; reactions are grouped by the subsystem or pathway that their identifiers have in BiGG, VMH, KEGG or MetaCyc, so a group may be only a fragment of its pathway.

1. Chloramphenicol extrusion via ABC system
   ATP [cytosol] + Chloramphenicol [cytosol] + H2O [cytosol] → ADP [cytosol] + Chloramphenicol [extracellular space] + H+ [cytosol] + Phosphate [cytosol]
   Genes: k141_21_46

2. Formaldehyde extrusion  pp
   Formaldehyde [cytosol] + H+ [periplasm] → Formaldehyde [periplasm] + H+ [cytosol]
   Genes: k141_35_24

3. Phenylethanol extrusiont via ABC system
   ATP [cytosol] + H2O [cytosol] + Phenylethyl alcohol [cytosol] → ADP [cytosol] + H+ [cytosol] + Phenylethyl alcohol [extracellular space] + Phosphate [cytosol]
   Genes: k141_21_46

Subsystem: Transport, solvent extrusion